# Metabolic pathways - Aeromonas oralensis (part 5 of 6)
KEGG pathway aoj01100
Organism: Aeromonas oralensis (Prokaryotes > Bacteria > other Gammaproteobacteria > Aeromonas)
The steps and any description are KEGG's general ones. This genome's genes are matched to them by orthology.
Only part of this genome's gene assignments is listed here.

Further reactions:
  L-erythro-4-Hydroxyglutamate <=> L-1-Pyrroline-3-hydroxy-5-carboxylate. L-1-Pyrroline-3-hydroxy-5-carboxylate + NAD+ + 2 H2O <=> L-erythro-4-Hydroxyglutamate + NADH + H+ (R04444, EC 1.2.1.88). Catalysed by RHH-type transcriptional regulator, proline utilization regulon repressor / proline dehydrogenase / delta 1-pyrroline-5-carboxylate dehydrogenase: putA.
  L-erythro-4-Hydroxyglutamate <=> L-1-Pyrroline-3-hydroxy-5-carboxylate. L-1-Pyrroline-3-hydroxy-5-carboxylate + NADP+ + 2 H2O <=> L-erythro-4-Hydroxyglutamate + NADPH + H+ (R04445, EC 1.2.1.88). Catalysed by RHH-type transcriptional regulator, proline utilization regulon repressor / proline dehydrogenase / delta 1-pyrroline-5-carboxylate dehydrogenase: putA.
  L-erythro-4-Hydroxyglutamate <=> L-4-Hydroxyglutamate semialdehyde. L-erythro-4-Hydroxyglutamate + NADH + H+ <=> L-4-Hydroxyglutamate semialdehyde + NAD+ + H2O (R05051, EC 1.2.1.88). Catalysed by RHH-type transcriptional regulator, proline utilization regulon repressor / proline dehydrogenase / delta 1-pyrroline-5-carboxylate dehydrogenase: putA.
  Pyridoxine <=> Pyridoxine phosphate. ATP + Pyridoxine <=> ADP + Pyridoxine phosphate (R01909, EC 2.7.1.35). Catalysed by pyridoxine kinase: pdxY (ACPDZI_11945).
  Ammonia <=> Hydroxylamine. Ammonia + NAD+ + H2O <=> Hydroxylamine + NADH + H+ (R00143, EC 1.7.99.1). Catalysed by hydroxylamine reductase: hcp (ACPDZI_05280).
  Acetate <=> Acetyl adenylate. ATP + Acetate <=> Diphosphate + Acetyl adenylate (R00316, EC 6.2.1.1). Catalysed by acetyl-CoA synthetase: acs.
  Acetyl adenylate <=> Acetyl-CoA. Acetyl adenylate + CoA <=> AMP + Acetyl-CoA (R00236, EC 6.2.1.1). Catalysed by acetyl-CoA synthetase: acs.
  Acetaldehyde <=> Acetate. Acetaldehyde + NADP+ + H2O <=> Acetate + NADPH + H+ (R00711, EC 1.2.1.-). Catalysed by aldehyde dehydrogenase: exaC (ACPDZI_05975).
  Acetaldehyde <=> Phosphonoacetaldehyde. Phosphonoacetaldehyde + H2O <=> Acetaldehyde + Orthophosphate (R00747, EC 3.11.1.1). Catalysed by phosphonoacetaldehyde hydrolase: phnX (ACPDZI_09780).
  (R)-Lactate <=> Methylglyoxal. (R)-Lactate <=> Methylglyoxal + H2O (R09796, EC 4.2.1.130). Catalysed by D-lactate dehydratase / protein deglycase: hchA (ACPDZI_16010).
  Pyruvate <=> Acetyl-CoA. Acetyl-CoA + Formate <=> CoA + Pyruvate (R00212, EC 2.3.1.54). Catalysed by formate C-acetyltransferase: pflB (ACPDZI_09785).
  L-Cysteine <=> D-Cysteine (R00903, EC 5.1.1.10). Catalysed by amino-acid racemase: alr.
  Phosphoenolpyruvate <=> Pyruvate. Nucleoside triphosphate + Pyruvate <=> NDP + Phosphoenolpyruvate (R02320, EC 2.7.1.40). Catalysed by pyruvate kinase: pyk, pykF.
  2-Oxoglutarate <=> Succinyl-CoA. 2-Oxoglutarate + CoA + NAD+ <=> Succinyl-CoA + CO2 + NADH + H+ (R08549, EC 1.2.1.105). Catalysed by 2-oxoglutarate dehydrogenase E1 component: sucA; dihydrolipoyl dehydrogenase: lpdA; 2-oxoglutarate dehydrogenase E2 component (dihydrolipoamide succinyltransferase): odhB.
  L-Glutamine <=> D-Glutamine (R00579, EC 5.1.1.10). Catalysed by amino-acid racemase: alr.
  Long-chain acyl-[acyl-carrier protein] <=> 5'-Methylthioadenosine. Acyl-[acyl-carrier protein] + S-Adenosyl-L-methionine <=> Acyl-carrier protein + 5'-Methylthioadenosine + N-Acyl-L-homoserine lactone (R08940, EC 2.3.1.184). Catalysed by acyl homoserine lactone synthase: ACPDZI_02135.
  2-Methylprop-2-enoyl-CoA <=> (S)-3-Hydroxyisobutyryl-CoA. 2-Methylprop-2-enoyl-CoA + H2O <=> (S)-3-Hydroxyisobutyryl-CoA (R04224, EC 4.2.1.17). Catalysed by 3-hydroxyacyl-CoA dehydrogenase / enoyl-CoA hydratase / 3-hydroxybutyryl-CoA epimerase: fadJ; 3-hydroxyacyl-CoA dehydrogenase / enoyl-CoA hydratase / 3-hydroxybutyryl-CoA epimerase / enoyl-CoA isomerase: fadB.
  (S)-3-Hydroxyisobutyrate <=> (S)-Methylmalonate semialdehyde. (S)-3-Hydroxyisobutyrate + NAD+ <=> (S)-Methylmalonate semialdehyde + NADH + H+ (R05066, EC 1.1.1.31). Catalysed by 3-hydroxyisobutyrate dehydrogenase: mmsB (ACPDZI_10110).
  (S)-Methylmalonate semialdehyde <=> Propanoyl-CoA. (S)-Methylmalonate semialdehyde + CoA + NAD+ <=> Propanoyl-CoA + CO2 + NADH + H+ (R00935, EC 1.2.1.27). Catalysed by malonate-semialdehyde dehydrogenase (acetylating) / methylmalonate-semialdehyde dehydrogenase: ACPDZI_10090.
  (S)-Methylmalonate semialdehyde <=> L-3-Aminoisobutanoate. L-3-Aminoisobutanoate + 2-Oxoglutarate <=> (S)-Methylmalonate semialdehyde + L-Glutamate (R04188, EC 2.6.1.22). Catalysed by 4-aminobutyrate aminotransferase / (S)-3-amino-2-methylpropionate transaminase / 5-aminovalerate transaminase: gabT.
  L-Phenylalanine <=> L-Tyrosine. Tetrahydrobiopterin + L-Phenylalanine + Oxygen <=> Dihydrobiopterin + L-Tyrosine + H2O (R01795, EC 1.14.16.1). Catalysed by phenylalanine-4-hydroxylase: phhA (ACPDZI_09505).
  Itaconate <=> Itaconyl-CoA. ATP + Itaconate + CoA <=> ADP + Orthophosphate + Itaconyl-CoA (R02404, EC 6.2.1.5). Catalysed by succinyl-CoA synthetase alpha subunit: sucD; succinyl-CoA synthetase beta subunit: sucC.
  GTP <=> GMP. GTP + H2O <=> GMP + Diphosphate (R00426, EC 3.6.1.9). Catalysed by nucleoside triphosphate diphosphatase: mazG.
  GTP <=> Guanosine 3'-diphosphate 5'-triphosphate. ATP + GTP <=> AMP + Guanosine 3'-diphosphate 5'-triphosphate (R00429, EC 2.7.6.5). Catalysed by GTP diphosphokinase / guanosine-3',5'-bis(diphosphate) 3'-diphosphatase: spoT (ACPDZI_22420).
  Guanosine 3'-diphosphate 5'-triphosphate <=> Guanosine 3',5'-bis(diphosphate). Guanosine 3'-diphosphate 5'-triphosphate + H2O <=> Guanosine 3',5'-bis(diphosphate) + Orthophosphate (R03409, EC 3.6.1.11, 3.6.1.40). Catalysed by exopolyphosphatase / guanosine-5'-triphosphate,3'-diphosphate pyrophosphatase: ppx (ACPDZI_07605), gppA (ACPDZI_22930).
  Guanosine 3',5'-bis(diphosphate) <=> GDP. Guanosine 3',5'-bis(diphosphate) + H2O <=> GDP + Diphosphate (R00336, EC 3.1.7.2). Catalysed by GTP diphosphokinase / guanosine-3',5'-bis(diphosphate) 3'-diphosphatase: spoT.
  GDP <=> GTP. GTP + Pyruvate <=> GDP + Phosphoenolpyruvate (R00430, EC 2.7.1.40). Catalysed by pyruvate kinase: pyk, pykF.
  Guanine <=> GMP. GMP + Diphosphate <=> Guanine + 5-Phospho-alpha-D-ribose 1-diphosphate (R01229, EC 2.4.2.22, 2.4.2.8). Catalysed by hypoxanthine phosphoribosyltransferase: hpt (ACPDZI_18305); xanthine phosphoribosyltransferase: gpt (ACPDZI_17570).
  Xanthine <=> Xanthosine 5'-phosphate. Xanthosine 5'-phosphate + Diphosphate <=> Xanthine + 5-Phospho-alpha-D-ribose 1-diphosphate (R02142, EC 2.4.2.22, 2.4.2.8). Catalysed by hypoxanthine phosphoribosyltransferase: hpt; xanthine phosphoribosyltransferase: gpt.
  Xanthosine 5'-phosphate <=> Xanthosine. Xanthosine 5'-phosphate + H2O <=> Xanthosine + Orthophosphate (R02719, EC 3.1.3.5). Catalysed by 5'-nucleotidase: ACPDZI_13465; 5'/3'-nucleotidase: surE.
  Xanthosine <=> Xanthine. Xanthosine + Orthophosphate <=> Xanthine + alpha-D-Ribose 1-phosphate (R02297, EC 2.4.2.1). Catalysed by purine-nucleoside phosphorylase: xapA; purine-nucleoside phosphorylase: deoD.
  dGTP <=> dGMP. dGTP + H2O <=> dGMP + Diphosphate (R01855, EC 3.6.1.-). Catalysed by XTP/dITP diphosphohydrolase: rdgB (ACPDZI_04030).
  Deoxyguanosine <=> dGMP. dGMP + H2O <=> Deoxyguanosine + Orthophosphate (R01968, EC 3.1.3.5, 3.1.3.89). Catalysed by 5'-nucleotidase: ACPDZI_13465; 5'/3'-nucleotidase: surE; 5'-deoxynucleotidase: yfbR (ACPDZI_09925).
  Deoxyguanosine <=> Guanine. Deoxyguanosine + Orthophosphate <=> Guanine + 2-Deoxy-D-ribose 1-phosphate (R01969, EC 2.4.2.1). Catalysed by purine-nucleoside phosphorylase: xapA; purine-nucleoside phosphorylase: deoD.
  GTP <=> dGTP. GTP + Formate <=> dGTP + CO2 + H2O (R11633, EC 1.1.98.6). Catalysed by ribonucleoside-triphosphate reductase (formate): nrdD (ACPDZI_05895).
  Dihydrofolate <=> Folate. Dihydrofolate + NAD+ <=> Folate + NADH + H+ (R02235, EC 1.5.1.3). Catalysed by dihydrofolate reductase: folA.
  Folate <=> Tetrahydrofolate. Tetrahydrofolate + 2 NAD+ <=> Folate + 2 NADH + 2 H+ (R00937, EC 1.5.1.3). Catalysed by dihydrofolate reductase: folA.
  Tetrahydrofolate <=> 10-Formyltetrahydrofolate. 10-Formyltetrahydrofolate + H2O <=> Formate + Tetrahydrofolate (R00944, EC 3.5.1.10). Catalysed by formyltetrahydrofolate deformylase: purU (ACPDZI_06290).
  Tetrahydrofolate <=> 10-Formyltetrahydrofolate. L-Methionyl-tRNA + 10-Formyltetrahydrofolate <=> Tetrahydrofolate + N-Formylmethionyl-tRNA (R03940, EC 2.1.2.9). Catalysed by methionyl-tRNA formyltransferase: fmt (ACPDZI_00585).
  Tetrahydrofolate <=> 5,10-Methenyltetrahydrofolate. 5'-Phosphoribosylglycinamide + 5,10-Methenyltetrahydrofolate + H2O <=> 5'-Phosphoribosyl-N-formylglycinamide + Tetrahydrofolate (R04326, EC 2.1.2.2). Catalysed by phosphoribosylglycinamide formyltransferase 1: purN.
  Folate <=> Tetrahydrofolate. Tetrahydrofolate + 2 NADP+ <=> Folate + 2 NADPH + 2 H+ (R00940, EC 1.5.1.3). Catalysed by dihydrofolate reductase: folA.
  Dihydrofolate <=> Folate. Dihydrofolate + NADP+ <=> Folate + NADPH + H+ (R02236, EC 1.5.1.3). Catalysed by dihydrofolate reductase: folA.
  Thiosulfate <=> Sulfite. Thiosulfate + Cyanide ion <=> Sulfite + Thiocyanate (R01931, EC 2.8.1.1). Catalysed by thiosulfate sulfurtransferase: glpE (ACPDZI_22985).
  AMP <=> Adenine. AMP + H2O <=> Adenine + D-Ribose 5-phosphate (R00182, EC 3.2.2.4). Catalysed by pyrimidine/purine-5'-nucleotide nucleosidase: ppnN (ACPDZI_05525).
  Adenosine <=> Adenine. Adenosine + Orthophosphate <=> Adenine + alpha-D-Ribose 1-phosphate (R01561, EC 2.4.2.1). Catalysed by purine-nucleoside phosphorylase: xapA; purine-nucleoside phosphorylase: deoD.
  AMP <=> Adenine. AMP + Diphosphate <=> Adenine + 5-Phospho-alpha-D-ribose 1-diphosphate (R00190, EC 2.4.2.7). Catalysed by adenine phosphoribosyltransferase: apt (ACPDZI_10790).
  ATP <=> AMP. ATP + H2O <=> AMP + Diphosphate (R00087, EC 3.6.1.9). Catalysed by nucleoside triphosphate diphosphatase: mazG.
  3',5'-Cyclic AMP <=> AMP. 3',5'-Cyclic AMP + H2O <=> AMP (R00191, EC 3.1.4.53). Catalysed by 3',5'-cyclic-AMP phosphodiesterase: cpdA (ACPDZI_19420).
  dATP <=> dADP. dATP + Pyruvate <=> dADP + Phosphoenolpyruvate (R01138, EC 2.7.1.40). Catalysed by pyruvate kinase: pyk, pykF.
  dAMP <=> Deoxyadenosine. dAMP + H2O <=> Deoxyadenosine + Orthophosphate (R02088, EC 3.1.3.5, 3.1.3.89). Catalysed by 5'-nucleotidase: ACPDZI_13465; 5'/3'-nucleotidase: surE; 5'-deoxynucleotidase: yfbR.
  Deoxyadenosine <=> Deoxyinosine. Deoxyadenosine + H2O <=> Deoxyinosine + Ammonia (R02556, EC 3.5.4.4). Catalysed by adenosine deaminase: add.
  Deoxyadenosine <=> Adenine. Deoxyadenosine + Orthophosphate <=> Adenine + 2-Deoxy-D-ribose 1-phosphate (R02557, EC 2.4.2.1). Catalysed by purine-nucleoside phosphorylase: xapA; purine-nucleoside phosphorylase: deoD.
  ATP <=> dATP. ATP + Formate <=> dATP + CO2 + H2O (R11634, EC 1.1.98.6). Catalysed by ribonucleoside-triphosphate reductase (formate): nrdD.
  1-(5'-Phosphoribosyl)-5-amino-4-imidazolecarboxamide <=> 5-Amino-4-imidazolecarboxyamide. 1-(5'-Phosphoribosyl)-5-amino-4-imidazolecarboxamide + Diphosphate <=> 5-Amino-4-imidazolecarboxyamide + 5-Phospho-alpha-D-ribose 1-diphosphate (R04378, EC 2.4.2.7). Catalysed by adenine phosphoribosyltransferase: apt.
  Hypoxanthine <=> Deoxyinosine. Deoxyinosine + Orthophosphate <=> Hypoxanthine + 2-Deoxy-D-ribose 1-phosphate (R02748, EC 2.4.2.1). Catalysed by purine-nucleoside phosphorylase: xapA; purine-nucleoside phosphorylase: deoD.
  IMP <=> Hypoxanthine. IMP + Diphosphate <=> Hypoxanthine + 5-Phospho-alpha-D-ribose 1-diphosphate (R01132, EC 2.4.2.8). Catalysed by hypoxanthine phosphoribosyltransferase: hpt.
  Dimethylallyl diphosphate <=> tRNA containing 6-isopentenyladenosine. Dimethylallyl diphosphate + tRNA adenine <=> Diphosphate + tRNA containing 6-isopentenyladenosine (R01122, EC 2.5.1.75). Catalysed by tRNA dimethylallyltransferase: miaA (ACPDZI_04435).
  3-Methyl-2-oxobutanoic acid <=> L-Valine. L-Valine + Pyruvate <=> 3-Methyl-2-oxobutanoic acid + L-Alanine (R01215, EC 2.6.1.66). Catalysed by alanine-synthesizing transaminase: ACPDZI_13330.
  3-Methyl-2-oxobutanoic acid <=> [Dihydrolipoyllysine-residue (2-methylpropanoyl)transferase] S-(2-methylpropanoyl)dihydrolipoyllysine. 3-Methyl-2-oxobutanoic acid + Enzyme N6-(lipoyl)lysine <=> [Dihydrolipoyllysine-residue (2-methylpropanoyl)transferase] S-(2-methylpropanoyl)dihydrolipoyllysine + CO2 (R01701, EC 1.2.4.4). Catalysed by 2-oxoisovalerate dehydrogenase E1 component subunit alpha: pdhA.
  2-Oxobutanoate <=> Propanoyl-CoA. 2-Oxobutanoate + CoA <=> Propanoyl-CoA + Formate (R06987, EC 2.3.1.54). Catalysed by formate C-acetyltransferase: pflB.
  2-Oxobutanoate <=> 2-(alpha-Hydroxypropyl)thiamine diphosphate. 2-Oxobutanoate + Thiamin diphosphate <=> 2-(alpha-Hydroxypropyl)thiamine diphosphate + CO2 (R10996, EC 1.2.4.4). Catalysed by 2-oxoisovalerate dehydrogenase E1 component subunit alpha: pdhA.
  2-(alpha-Hydroxypropyl)thiamine diphosphate <=> Enzyme N6-(S-propyldihydrolipoyl)lysine. 2-(alpha-Hydroxypropyl)thiamine diphosphate + Enzyme N6-(lipoyl)lysine <=> Enzyme N6-(S-propyldihydrolipoyl)lysine + Thiamin diphosphate (R10997, EC 1.2.4.4). Catalysed by 2-oxoisovalerate dehydrogenase E1 component subunit alpha: pdhA.
  (S)-3-Methyl-2-oxopentanoic acid <=> [Dihydrolipoyllysine-residue (2-methylpropanoyl)transferase] S-(2-methylbutanoyl)dihydrolipoyllysine. (S)-3-Methyl-2-oxopentanoic acid + Enzyme N6-(lipoyl)lysine <=> [Dihydrolipoyllysine-residue (2-methylpropanoyl)transferase] S-(2-methylbutanoyl)dihydrolipoyllysine + CO2 (R04225, EC 1.2.4.4). Catalysed by 2-oxoisovalerate dehydrogenase E1 component subunit alpha: pdhA.
  D-Fructose <=> D-Fructose 6-phosphate. ATP + D-Fructose <=> ADP + D-Fructose 6-phosphate (R00760, EC 2.7.1.4). Catalysed by fructokinase: ACPDZI_03655.
  D-Fructose 1-phosphate <=> Glycerone phosphate. D-Fructose 1-phosphate <=> Glycerone phosphate + D-Glyceraldehyde (R02568, EC 4.1.2.13). Catalysed by fructose-bisphosphate aldolase, class II: fbaA.
  D-Fructose 1-phosphate <=> D-Fructose 1,6-bisphosphate. ATP + D-Fructose 1-phosphate <=> ADP + D-Fructose 1,6-bisphosphate (R13203, EC 2.7.1.56). Catalysed by 1-phosphofructokinase: pfkB (ACPDZI_11550).
  D-Mannose <=> D-Mannose 6-phosphate. Protein N(pi)-phospho-L-histidine + D-Mannose <=> Protein histidine + D-Mannose 6-phosphate (R02630, EC 2.7.1.191). Catalysed by mannose PTS system EIIC component: ACPDZI_11500.
  D-Fructose <=> D-Fructose 1-phosphate. Protein N(pi)-phospho-L-histidine + D-Fructose <=> Protein histidine + D-Fructose 1-phosphate (R03232, EC 2.7.1.202). Catalysed by fructose PTS system EIIBC or EIIC component: fruA (ACPDZI_11545).
  alpha-D-Glucose <=> beta-D-Glucose (R01602, EC 5.1.3.3). Catalysed by aldose 1-epimerase: galM.
  beta-D-Glucose <=> beta-D-Glucose 6-phosphate. ATP + beta-D-Glucose <=> ADP + beta-D-Glucose 6-phosphate (R01600, EC 2.7.1.2). Catalysed by glucokinase: glk.
  beta-D-Glucose <=> beta-D-Glucose 6-phosphate. Polyphosphate + beta-D-Glucose <=> Polyphosphate + beta-D-Glucose 6-phosphate (R02187, EC 2.7.1.63). Catalysed by polyphosphate glucokinase: ppgK.
  alpha-D-Glucose 6-phosphate <=> alpha-D-Glucose. Protein N(pi)-phospho-L-histidine + D-Glucose <=> Protein histidine + alpha-D-Glucose 6-phosphate (R02738, EC 2.7.1.199). Catalysed by sugar PTS system EIIA component: crr (ACPDZI_15585); glucose PTS system EIICB or EIICBA component: ptsG (ACPDZI_05600); maltose/glucose PTS system EIICB component: malX (ACPDZI_06895).
  CTP <=> CMP. CTP + H2O <=> CMP + Diphosphate (R00515, EC 3.6.1.9). Catalysed by nucleoside triphosphate diphosphatase: mazG.
  CMP <=> Cytosine. CMP + H2O <=> Cytosine + D-Ribose 5-phosphate (R00510, EC 3.2.2.10). Catalysed by pyrimidine/purine-5'-nucleotide nucleosidase: ppnN.
  CMP <=> Cytidine. CMP + H2O <=> Cytidine + Orthophosphate (R00511, EC 3.1.3.5). Catalysed by 5'-nucleotidase: ACPDZI_13465; 5'/3'-nucleotidase: surE.
  Cytidine <=> Uridine. Cytidine + H2O <=> Uridine + Ammonia (R01878, EC 3.5.4.5). Catalysed by cytidine deaminase: cdd (ACPDZI_09555).
  Uridine <=> Uracil. Uridine + H2O <=> Uracil + D-Ribose (R01080, EC 3.2.2.3, 3.2.2.8). Catalysed by pyrimidine-specific ribonucleoside hydrolase: rihA (ACPDZI_07045).
  Cytidine <=> Cytosine. Cytidine + H2O <=> Cytosine + D-Ribose (R02137, EC 3.2.2.8). Catalysed by pyrimidine-specific ribonucleoside hydrolase: rihA.
  CMP <=> Cytidine. ATP + Cytidine <=> ADP + CMP (R00513, EC 2.7.1.48). Catalysed by uridine kinase: udk (ACPDZI_10900).
  CMP <=> Cytidine. UTP + Cytidine <=> UDP + CMP (R00516). Catalysed by uridine kinase: udk.
  CMP <=> Cytidine. GTP + Cytidine <=> GDP + CMP (R00517, EC 2.7.1.48). Catalysed by uridine kinase: udk.
  CMP <=> Cytidine. dATP + Cytidine <=> dADP + CMP (R01548). Catalysed by uridine kinase: udk.
  CMP <=> Cytidine. dGTP + Cytidine <=> dGDP + CMP (R02091). Catalysed by uridine kinase: udk.
  CMP <=> Cytidine. dCTP + Cytidine <=> dCDP + CMP (R02371). Catalysed by uridine kinase: udk.
  CMP <=> Cytidine. dUTP + Cytidine <=> dUDP + CMP (R02372). Catalysed by uridine kinase: udk.
  CDP <=> CMP. ATP + CMP <=> ADP + CDP (R00512, EC 2.7.4.25). Catalysed by CMP/dCMP kinase: cmk (ACPDZI_09065).
  dCTP <=> dUTP. dCTP + H2O <=> dUTP + Ammonia (R02325, EC 3.5.4.13). Catalysed by dCTP deaminase: dcd (ACPDZI_10905).
  dUDP <=> dUMP. ATP + dUMP <=> ADP + dUDP (R02098, EC 2.7.4.9). Catalysed by dTMP kinase: tmk.
  dUTP <=> UTP. UTP + Formate <=> dUTP + CO2 + H2O (R11635, EC 1.1.98.6). Catalysed by ribonucleoside-triphosphate reductase (formate): nrdD.
  CTP <=> dCTP. CTP + Formate <=> dCTP + CO2 + H2O (R11636, EC 1.1.98.6). Catalysed by ribonucleoside-triphosphate reductase (formate): nrdD.
  L-Serine <=> D-Serine (R00589, EC 5.1.1.10). Catalysed by amino-acid racemase: alr.
  L-Serine <=> 5,10-Methylenetetrahydromethanopterin. L-Serine + 5,6,7,8-Tetrahydromethanopterin <=> 5,10-Methylenetetrahydromethanopterin + Glycine + H2O (R09099, EC 2.1.2.1). Catalysed by glycine hydroxymethyltransferase: glyA.
  Uroporphyrinogen I <=> Coproporphyrinogen I. Uroporphyrinogen I <=> Coproporphyrinogen I + 4 CO2 (R04972, EC 4.1.1.37). Catalysed by uroporphyrinogen decarboxylase: hemE.
  Heme <=> Heme O. Heme + H2O + trans,trans-Farnesyl diphosphate <=> Heme O + Diphosphate (R07411, EC 2.5.1.141). Catalysed by heme o synthase: cyoE (ACPDZI_15035).
  Hydroxyproline <=> L-1-Pyrroline-3-hydroxy-5-carboxylate. Hydroxyproline + NAD+ <=> L-1-Pyrroline-3-hydroxy-5-carboxylate + NADH + H+ (R03291, EC 1.5.1.2). Catalysed by pyrroline-5-carboxylate reductase: proC.
  Hydroxyproline <=> L-1-Pyrroline-3-hydroxy-5-carboxylate. Hydroxyproline + NADP+ <=> L-1-Pyrroline-3-hydroxy-5-carboxylate + NADPH + H+ (R03293, EC 1.5.1.2). Catalysed by pyrroline-5-carboxylate reductase: proC.
  alpha-D-Ribose 1-phosphate <=> D-Ribose 5-phosphate (R01057, EC 5.4.2.2). Catalysed by phosphoglucomutase: pgm.
  UMP <=> UTP. UTP + H2O <=> UMP + Diphosphate (R00662, EC 3.6.1.9). Catalysed by nucleoside triphosphate diphosphatase: mazG.
  UMP <=> Uridine. UMP + H2O <=> Uridine + Orthophosphate (R00963, EC 3.1.3.5). Catalysed by 5'-nucleotidase: ACPDZI_13465; 5'/3'-nucleotidase: surE.
  UMP <=> Uracil. UMP + Diphosphate <=> Uracil + 5-Phospho-alpha-D-ribose 1-diphosphate (R00966, EC 2.4.2.9). Catalysed by uracil phosphoribosyltransferase: upp (ACPDZI_07655).
  UMP <=> Uridine. UTP + Uridine <=> UDP + UMP (R00967). Catalysed by uridine kinase: udk.
  UMP <=> Uridine. GTP + Uridine <=> GDP + UMP (R00968, EC 2.7.1.48). Catalysed by uridine kinase: udk.
  UMP <=> Uridine. ITP + Uridine <=> IDP + UMP (R00970). Catalysed by uridine kinase: udk.
  UMP <=> Uridine. dGTP + Uridine <=> dGDP + UMP (R01880). Catalysed by uridine kinase: udk.
  UMP <=> Uridine. dTTP + Uridine <=> dTDP + UMP (R02097). Catalysed by uridine kinase: udk.
  UMP <=> Uridine. dCTP + Uridine <=> dCDP + UMP (R02327). Catalysed by uridine kinase: udk.
  UMP <=> Uridine. dUTP + Uridine <=> dUDP + UMP (R02332). Catalysed by uridine kinase: udk.
  UMP <=> Uracil. UMP + H2O <=> Uracil + D-Ribose 5-phosphate (R12955, EC 3.2.2.10). Catalysed by pyrimidine/purine-5'-nucleotide nucleosidase: ppnN.
  Riboflavin <=> FMN. FMN + H2O <=> Riboflavin + Orthophosphate (R00548, EC 3.1.3.2). Catalysed by acid phosphatase (class B): aphA (ACPDZI_01485).
  Thiamin diphosphate <=> Thiamin monophosphate. Thiamin diphosphate + H2O <=> Thiamin monophosphate + Orthophosphate (R00615, EC 3.6.1.-). Catalysed by ribosome biogenesis GTPase / thiamine phosphate phosphatase: rsgA.
  Inositol 1-phosphate <=> myo-Inositol. Inositol 1-phosphate + H2O <=> myo-Inositol + Orthophosphate (R01185, EC 3.1.3.25). Catalysed by myo-inositol-1(or 4)-monophosphatase: suhB.
  2-Polyprenyl-6-methoxyphenol <=> 2-Polyprenyl-6-methoxy-1,4-benzoquinone. 2-Polyprenyl-6-methoxyphenol + Oxygen <=> 2-Polyprenyl-6-methoxy-1,4-benzoquinone + H2O (R08773, EC 1.14.13.-). Catalysed by 2-octaprenyl-6-methoxyphenol hydroxylase: ubiH.
  Links Ubiquinol and Ubiquinone. 2 Ubiquinol + Oxygen + 4 H+ <=> 2 Ubiquinone + 2 H2O + 4 H+ (R11325, EC 7.1.1.7). Catalysed by cytochrome bd ubiquinol oxidase subunit II: cydB (ACPDZI_08160), cydB (ACPDZI_18810).
  Links Ubiquinol and Ubiquinone. 2 Ubiquinol + Oxygen + 8 H+ <=> 2 Ubiquinone + 2 H2O + 8 H+ (R11335, EC 7.1.1.3). Catalysed by cytochrome o ubiquinol oxidase subunit I: cyoB (ACPDZI_15050).
  meso-2,6-Diaminoheptanedioate <=> UDP-N-acetylmuramoyl-L-alanyl-gamma-D-glutamyl-meso-2,6-diaminopimelate. ATP + UDP-N-acetylmuramoyl-L-alanyl-D-glutamate + meso-2,6-Diaminoheptanedioate <=> ADP + Orthophosphate + UDP-N-acetylmuramoyl-L-alanyl-gamma-D-glutamyl-meso-2,6-diaminopimelate (R02788, EC 6.3.2.13). Catalysed by UDP-N-acetylmuramoyl-L-alanyl-D-glutamate--2,6-diaminopimelate ligase: murE (ACPDZI_20045).
  UDP-N-acetylmuramoyl-L-alanyl-gamma-D-glutamyl-meso-2,6-diaminopimelate <=> UDP-N-acetylmuramoyl-L-alanyl-D-glutamyl-6-carboxy-L-lysyl-D-alanyl-D-alanine. ATP + UDP-N-acetylmuramoyl-L-alanyl-gamma-D-glutamyl-meso-2,6-diaminopimelate + D-Alanyl-D-alanine <=> ADP + Orthophosphate + UDP-N-acetylmuramoyl-L-alanyl-D-glutamyl-6-carboxy-L-lysyl-D-alanyl-D-alanine (R04617, EC 6.3.2.10). Catalysed by UDP-N-acetylmuramoyl-tripeptide--D-alanyl-D-alanine ligase: murF (ACPDZI_20040).
  UDP-N-acetylmuramoyl-L-alanyl-D-glutamyl-6-carboxy-L-lysyl-D-alanyl-D-alanine <=> Undecaprenyl-diphospho-N-acetylmuramoyl-L-alanyl-D-glutamyl-meso-2,6-diaminopimeloyl-D-alanyl-D-alanine. UDP-N-acetylmuramoyl-L-alanyl-D-glutamyl-6-carboxy-L-lysyl-D-alanyl-D-alanine + di-trans,poly-cis-Undecaprenyl phosphate <=> UMP + Undecaprenyl-diphospho-N-acetylmuramoyl-L-alanyl-D-glutamyl-meso-2,6-diaminopimeloyl-D-alanyl-D-alanine (R05630, EC 2.7.8.13). Catalysed by phospho-N-acetylmuramoyl-pentapeptide-transferase: mraY (ACPDZI_20035).
  Undecaprenyl-diphospho-N-acetylmuramoyl-L-alanyl-D-glutamyl-meso-2,6-diaminopimeloyl-D-alanyl-D-alanine <=> Undecaprenyl-diphospho-N-acetylmuramoyl-(N-acetylglucosamine)-L-alanyl-D-glutamyl-meso-2,6-diaminopimeloyl-D-alanyl-D-alanine. Undecaprenyl-diphospho-N-acetylmuramoyl-L-alanyl-D-glutamyl-meso-2,6-diaminopimeloyl-D-alanyl-D-alanine + UDP-N-acetyl-alpha-D-glucosamine <=> Undecaprenyl-diphospho-N-acetylmuramoyl-(N-acetylglucosamine)-L-alanyl-D-glutamyl-meso-2,6-diaminopimeloyl-D-alanyl-D-alanine + UDP (R05032, EC 2.4.1.227). Catalysed by UDP-N-acetylglucosamine--N-acetylmuramyl-(pentapeptide) pyrophosphoryl-undecaprenol N-acetylglucosamine transferase: murG (ACPDZI_20020).
  UDP-glucose <=> D-Glucose 1-phosphate. UDP-glucose + H2O <=> UMP + D-Glucose 1-phosphate (R00287, EC 3.6.1.9). Catalysed by nucleoside triphosphate diphosphatase: mazG.
  Sucrose <=> D-Glucose + D-Fructose. Sucrose + H2O <=> D-Fructose + D-Glucose (R00801, EC 3.2.1.20). Catalysed by alpha-glucosidase: malZ (ACPDZI_21655).
  alpha,alpha'-Trehalose 6-phosphate <=> D-Glucose. H2O + alpha,alpha'-Trehalose 6-phosphate <=> D-Glucose + D-Glucose 6-phosphate (R00837, EC 3.2.1.122). Catalysed by maltose-6'-phosphate glucosidase: ACPDZI_23030.
  L-Arabinose <=> L-Ribulose (R01761, EC 5.3.1.4). Catalysed by L-arabinose isomerase: araA (ACPDZI_09585).
  O-Succinyl-L-homoserine <=> 2-Oxobutanoate. O-Succinyl-L-homoserine + H2O <=> 2-Oxobutanoate + Succinate + Ammonia (R00999, EC 2.5.1.48). Catalysed by cystathionine gamma-synthase: metB.
  O-Succinyl-L-homoserine <=> L-Homocysteine. O-Succinyl-L-homoserine + Hydrogen sulfide <=> L-Homocysteine + Succinate (R01288, EC 2.5.1.48). Catalysed by cystathionine gamma-synthase: metB.
  3-Hydroxyanthranilate <=> Cinnavalininate. 2 3-Hydroxyanthranilate + 4 Oxygen <=> Cinnavalininate + 2 Superoxide + 2 Hydrogen peroxide + 2 H+ (R02670, EC 1.11.1.6). Catalysed by catalase: ACPDZI_20825.
  Nicotinate D-ribonucleotide <=> Nicotinate. Nicotinate D-ribonucleotide + Diphosphate + ADP + Orthophosphate <=> Nicotinate + 5-Phospho-alpha-D-ribose 1-diphosphate + ATP + H2O + H+ (R01724, EC 6.3.4.21). Catalysed by nicotinate phosphoribosyltransferase: pncB (ACPDZI_21930).
  Nicotinate D-ribonucleotide <=> Deamino-NAD+. Deamino-NAD+ + H2O <=> AMP + Nicotinate D-ribonucleotide (R03004, EC 3.6.1.22, 3.6.1.9). Catalysed by NAD+ diphosphatase: nudC (ACPDZI_03640); nucleoside triphosphate diphosphatase: mazG.
  Nicotinate D-ribonucleotide <=> Nicotinate D-ribonucleoside. Nicotinate D-ribonucleotide + H2O <=> Nicotinate D-ribonucleoside + Orthophosphate (R03346, EC 3.1.3.5). Catalysed by 5'-nucleotidase: ACPDZI_13465; 5'/3'-nucleotidase: surE.
  Nicotinate D-ribonucleoside <=> Nicotinate. Nicotinate D-ribonucleoside + Orthophosphate <=> Nicotinate + alpha-D-Ribose 1-phosphate + H+ (R02295, EC 2.4.2.1). Catalysed by purine-nucleoside phosphorylase: xapA; purine-nucleoside phosphorylase: deoD.
  NAD+ <=> NADP+. ATP + NAD+ <=> ADP + NADP+ (R00104, EC 2.7.1.23). Catalysed by NAD+ kinase: nadK (ACPDZI_15255).
  NAD+ <=> NADP+. NADPH + NAD+ + H+ <=> NADP+ + NADH + H+ (R13176, EC 7.1.1.1). Catalysed by proton-translocating NAD(P)+ transhydrogenase subunit beta: pntB (ACPDZI_21245).
  dGDP <=> dGTP. dGTP + Pyruvate <=> dGDP + Phosphoenolpyruvate (R01858, EC 2.7.1.40). Catalysed by pyruvate kinase: pyk, pykF.
  dGDP <=> dGMP. ATP + dGMP <=> ADP + dGDP (R02090, EC 2.7.4.8). Catalysed by guanylate kinase: gmk.
  dCDP <=> dCMP. ATP + dCMP <=> ADP + dCDP (R01665, EC 2.7.4.25). Catalysed by CMP/dCMP kinase: cmk.
  Links Enzyme N6-(lipoyl)lysine + 4-Methyl-2-oxopentanoate and [Dihydrolipoyllysine-residue (2-methylpropanoyl)transferase] S-(3-methylbutanoyl)dihydrolipoyllysine. 4-Methyl-2-oxopentanoate + Enzyme N6-(lipoyl)lysine <=> [Dihydrolipoyllysine-residue (2-methylpropanoyl)transferase] S-(3-methylbutanoyl)dihydrolipoyllysine + CO2 (R01702, EC 1.2.4.4). Catalysed by 2-oxoisovalerate dehydrogenase E1 component subunit alpha: pdhA.
  L-Alanine <=> Pyruvate. L-Alanine + NAD+ + H2O <=> Pyruvate + Ammonia + NADH + H+ (R00396, EC 1.4.1.1). Catalysed by alanine dehydrogenase: ald (ACPDZI_00540).
  L-Alanine <=> D-Alanine (R00401, EC 5.1.1.1). Catalysed by alanine racemase: alr (ACPDZI_04905), alr (ACPDZI_12855).
  Formate <=> CO2. Formate + NAD+ <=> H+ + CO2 + NADH (R00519, EC 1.17.1.9). Catalysed by formate dehydrogenase iron-sulfur subunit: fdh3B (ACPDZI_15710).
  L-Citrulline <=> L-Arginine. L-Arginine + H2O <=> L-Citrulline + Ammonia (R00552, EC 3.5.3.6). Catalysed by arginine deiminase: arcA (ACPDZI_21325).
  L-Arginine <=> D-Arginine (R00567, EC 5.1.1.10). Catalysed by amino-acid racemase: alr.
  Indole <=> L-Tryptophan. L-Serine + Indole <=> L-Tryptophan + H2O (R00674, EC 4.2.1.20). Catalysed by tryptophan synthase alpha chain: trpA.
  Pyridoxal phosphate <=> Pyridoxamine phosphate. Pyridoxamine phosphate + H2O + Oxygen <=> Pyridoxal phosphate + Ammonia + Hydrogen peroxide (R00277, EC 1.4.3.5). Catalysed by pyridoxamine 5'-phosphate oxidase: pdxH.
  Pyridoxamine phosphate <=> Pyridoxamine. ATP + Pyridoxamine <=> ADP + Pyridoxamine phosphate (R02493, EC 2.7.1.35). Catalysed by pyridoxine kinase: pdxY.
  D-Gluconic acid <=> 6-Phospho-D-gluconate. ATP + D-Gluconic acid <=> ADP + 6-Phospho-D-gluconate (R01737, EC 2.7.1.12). Catalysed by gluconokinase: ACPDZI_00740.
  O-Phospho-L-serine <=> L-Cysteine. O-Phospho-L-serine + Hydrogen sulfide <=> L-Cysteine + Orthophosphate (R07274, EC 2.5.1.47). Catalysed by cysteine synthase: cysK.
  Thymine <=> Thymidine. Thymidine + Orthophosphate <=> Thymine + 2-Deoxy-D-ribose 1-phosphate (R01570, EC 2.4.2.4). Catalysed by thymidine phosphorylase: deoA (ACPDZI_19035).
  dTTP <=> dTMP. dTTP + H2O <=> dTMP + Diphosphate (R11323, EC 3.6.1.9). Catalysed by nucleoside triphosphate diphosphatase: mazG.
  dTMP <=> Thymine. dTMP + H2O <=> Thymine + 2-Deoxy-D-ribose 1-phosphate (R12956, EC 3.2.2.10). Catalysed by pyrimidine/purine-5'-nucleotide nucleosidase: ppnN.
  Thymidine <=> dTMP. dTMP + H2O <=> Thymidine + Orthophosphate (R01569, EC 3.1.3.5, 3.1.3.89). Catalysed by 5'-nucleotidase: ACPDZI_13465; 5'/3'-nucleotidase: surE; 5'-deoxynucleotidase: yfbR.
  7,8-Diaminononanoate <=> 8-Amino-7-(carboxyamino)nonanoate. 7,8-Diaminononanoate + CO2 <=> 8-Amino-7-(carboxyamino)nonanoate (R12933, EC 6.3.3.3). Catalysed by dethiobiotin synthetase: bioD.
